One subsystem of lane121s003960_shovill (franciscozorrilla/soil_auxo), a genome-scale metabolic model of an organism or community that the file does not name: 4 reactions and 3 genes.
The model file names no subsystems; reactions are grouped by the subsystem or pathway that their identifiers have in BiGG, VMH, KEGG or MetaCyc, so a group may be only a fragment of its pathway.

- ATP + D-Galactose → ADP + D-Galactose 6-phosphate + H+ in the cytosol. A6PAG, no gene assigned.
- D-Fructose 1-phosphate ⇌ Dihydroxyacetone phosphate + D-Glyceraldehyde in the cytosol. D Fructose 1 phosphate D glyceraldehyde 3 phosphate lyase (EC 4.1.2.13), encoded by contig00016_21. Rhea 30851, 30852; KEGG R02568; MetaNetX MNXR99460.
- GTP + H+ + D-Mannose 1-phosphate → GDP-D-mannose + Diphosphate in the cytosol. Mannose 1 phosphate guanylyltransferase (EC 2.7.7.13), encoded by contig00013_91. Rhea 15229, 15230; KEGG R00885; MetaNetX MNXR101375.
- NAD+ + D-Sorbitol → D-Fructose + H+ + NADH in the cytosol. D sorbitol dehydrogenase  D fructose producing (EC 1.1.1.14, 1.1.1.15), encoded by contig00057_4. Rhea 33031, 33032; KEGG R00875; MetaNetX MNXR104283.

Genes: contig00016_21, contig00013_91, contig00057_4

Subsystem: Fructose and mannose metabolism